Vitamin B2 metabolism in Escherichia coli 53638
Subsystem of AGORA2 Escherichia coli 53638, a genome-scale metabolic model of Escherichia coli 53638, version 2.01. It holds 16 reactions and 20 genes.

1. 3,4-Dihydroxy-2-butanone-4-phosphate synthase (DB4PS), EC 4.1.99.12
   D-ribulose 5-phosphate(2-) -> 3,4-dihydroxy-2-butanone 4-phosphate + Formate + H+  (cytosol)
   Genes: 344610.7.3206_6.peg
   MetaNetX MNXR26412

2. riboflavin synthase (RBFSa), EC 2.5.1.9
   4-(1-D-Ribitylamino)-5-aminouracil + 3,4-dihydroxy-2-butanone 4-phosphate -> 6,7-Dimethyl-8-(1-D-ribityl)lumazine + 2 H2O + phosphate  (cytosol)
   Genes: 344610.7.1260_8.peg
   MetaNetX MNXR82301

3. riboflavin synthase (RBFSb), EC 2.5.1.9
   2 6,7-Dimethyl-8-(1-D-ribityl)lumazine -> 4-(1-D-Ribitylamino)-5-aminouracil + Riboflavin  (cytosol)
   Genes: 344610.7.5314_10.peg
   MetaNetX MNXR84099

4. CTP:riboflavin 5-phosphotransferase (RBF5PT)
   CTP + Riboflavin <-> CDP + FMN + H+  (cytosol)
   Genes: WP_001300387.1

5. Acid Phosphatase (FMN) (ACP1_FMN_), EC 3.1.3.2
   FMN + H2O -> phosphate + Riboflavin  (cytosol)
   Genes: WP_000114275.1 or WP_000985541.1
   MetaNetX MNXR68280

6. Riboflavin Kinase (RBFK), EC 2.7.1.26
   ATP + Riboflavin -> ADP + FMN + H+  (cytosol)
   Genes: 344610.7.1720_17_19.peg
   KEGG R00549; MetaNetX MNXR103429

7. FMN Adenylyltransferase (FMNAT), EC 2.7.7.2
   ATP + FMN + H+ -> FAD + Diphosphate  (cytosol)
   Genes: 344610.7.1720_17_19.peg
   Rhea 17240; KEGG R00161; MetaNetX MNXR95501

8. FMN reductase (FMNRx), EC 1.5.1.29
   FMN + H+ + NADH -> Reduced FMN + NAD+  (cytosol)
   Genes: EC53638_RS01755 or WP_001028095.1
   MetaNetX MNXR69003

9. diaminohydroxyphosphoribosylaminopryrimidine deaminase (25drapp) (DHPPDA2), EC 3.5.4.26
   2,5-Diamino-6-(ribosylamino)-4-(3H)-pyrimidinone 5-phosphate + H2O + H+ -> 5-Amino-6-(5-phosphoribosylamino)uracil + Ammonium  (cytosol)
   Genes: 344610.7.1261_2_5.peg

10. 5-amino-6-(5-phosphoribosylamino)uracil reductase (APRAUR), EC 1.1.1.193
   5-Amino-6-(5-phosphoribosylamino)uracil + H+ + NADPH -> 5-Amino-6-(5-phosphoribitylamino)uracil + NADP+  (cytosol)
   Genes: 344610.7.1261_2_5.peg
   MetaNetX MNXR745

11. pyrimidine phosphatase (PMDPHT), EC 3.1.3.-
   5-Amino-6-(5-phosphoribitylamino)uracil + H2O -> 4-(1-D-Ribitylamino)-5-aminouracil + phosphate  (cytosol)
   MetaNetX MNXR4352

12. Ferroxidase (FERO), EC 1.16.3.1
   4 Fe2+ + 4 H+ + O2 -> 4 Fe3+ + 2 H2O  (cytosol)
   Genes: EC53638_RS02495
   MetaNetX MNXR2250

13. GTP cyclohydrolase II (GTPCII), EC 3.5.4.25
   GTP + 3 H2O -> 2,5-Diamino-6-hydroxy-4-(5-phosphoribosylamino)-pyrimidine + Formate + 2 H+ + Diphosphate  (cytosol)
   Genes: 344610.7.4949.peg
   MetaNetX MNXR2835

14. diaminohydroxyphosphoribosylaminopyrimidine deaminase (DHPPDA), EC 3.5.4.26
   2,5-Diamino-6-hydroxy-4-(5-phosphoribosylamino)-pyrimidine + H2O + H+ -> 5-Amino-6-(5-phosphoribosylamino)uracil + Ammonium  (cytosol)
   Genes: (EC53638_RS04490 and EC53638_RS04490) or (WP_001299798.1 or EC53638_RS15100)
   MetaNetX MNXR82287

15. GTP diphosphokinase (GTPDPK), EC 2.7.6.5
   ATP + GTP -> AMP + Guanosine 3-diphosphate 5-triphosphate + H+  (cytosol)
   Genes: EC53638_RS15610 or EC53638_RS10975 or WP_000226815.1
   MetaNetX MNXR69192

16. 5-Nucleotidase (dTMP) (NTD5_a), EC 3.1.3.35, 3.1.3.5, 3.1.3.89
   H2O + NMN -> phosphate + N-Ribosylnicotinamide  (cytosol)
   Genes: EC53638_RS04155 or EC53638_RS08525
   MetaNetX MNXR15016

Genes: WP_000114275.1, WP_000985541.1, 344610.7.1261_2_5.peg, 344610.7.3206_6.peg, EC53638_RS04490, WP_001299798.1, EC53638_RS15100, EC53638_RS02495, 344610.7.1720_17_19.peg, EC53638_RS01755, WP_001028095.1, 344610.7.4949.peg, EC53638_RS15610, EC53638_RS10975, WP_000226815.1, EC53638_RS04155, EC53638_RS08525, WP_001300387.1, 344610.7.1260_8.peg, 344610.7.5314_10.peg